# Aminoacyl-tRNA biosynthesis - Salmonella enterica subsp. enterica serovar Cubana
KEGG pathway seec00970
Organism: Salmonella enterica subsp. enterica serovar Cubana (Prokaryotes > Bacteria > Enterobacteria > Salmonella)
The steps and any description are KEGG's general ones. This genome's genes are matched to them by orthology.
Class: Genetic Information Processing > Translation

## Reactions
* L-Tyrosine => L-Tyrosyl-tRNA(Tyr). ATP + L-Tyrosine + tRNA(Tyr) <=> AMP + Diphosphate + L-Tyrosyl-tRNA(Tyr) (R02918, EC 6.1.1.1). Catalysed by tyrosyl-tRNA synthetase: CFSAN002050_13640.
* L-Alanine => L-Alanyl-tRNA. ATP + L-Alanine + tRNA(Ala) <=> AMP + Diphosphate + L-Alanyl-tRNA (R03038, EC 6.1.1.7). Catalysed by alanyl-tRNA synthetase: CFSAN002050_20430.
* L-Arginine => L-Arginyl-tRNA(Arg). ATP + L-Arginine + tRNA(Arg) <=> AMP + Diphosphate + L-Arginyl-tRNA(Arg) (R03646, EC 6.1.1.19). Catalysed by arginyl-tRNA synthetase: CFSAN002050_16365.
* L-Asparagine => L-Asparaginyl-tRNA(Asn). ATP + L-Asparagine + tRNA(Asn) <=> AMP + Diphosphate + L-Asparaginyl-tRNA(Asn) (R03648, EC 6.1.1.22). Catalysed by asparaginyl-tRNA synthetase: CFSAN002050_11345.
* L-Cysteine => L-Cysteinyl-tRNA(Cys). ATP + L-Cysteine + tRNA(Cys) <=> AMP + Diphosphate + L-Cysteinyl-tRNA(Cys) (R03650, EC 6.1.1.16). Catalysed by cysteinyl-tRNA synthetase: cysS (CFSAN002050_09295).
* L-Glutamine => Glutaminyl-tRNA. ATP + L-Glutamine + tRNA(Gln) <=> AMP + Diphosphate + Glutaminyl-tRNA (R03652, EC 6.1.1.18). Catalysed by glutaminyl-tRNA synthetase: CFSAN002050_10045.
* Glycine => Glycyl-tRNA(Gly). ATP + Glycine + tRNA(Gly) <=> AMP + Diphosphate + Glycyl-tRNA(Gly) (R03654, EC 6.1.1.14). Catalysed by glycyl-tRNA synthetase alpha chain: CFSAN002050_25245; glycyl-tRNA synthetase beta chain: glyS (CFSAN002050_25240).
* L-Histidine => L-Histidyl-tRNA(His). ATP + L-Histidine + tRNA(His) <=> AMP + Diphosphate + L-Histidyl-tRNA(His) (R03655, EC 6.1.1.21). Catalysed by histidyl-tRNA synthetase: hisS (CFSAN002050_19560).
* L-Isoleucine => L-Isoleucyl-tRNA(Ile). ATP + L-Isoleucine + tRNA(Ile) <=> AMP + Diphosphate + L-Isoleucyl-tRNA(Ile) (R03656, EC 6.1.1.5). Catalysed by isoleucyl-tRNA synthetase: ileS (CFSAN002050_06685).
* L-Leucine => L-Leucyl-tRNA. ATP + L-Leucine + tRNA(Leu) <=> AMP + Diphosphate + L-Leucyl-tRNA (R03657, EC 6.1.1.4). Catalysed by leucyl-tRNA synthetase: leuS (CFSAN002050_09855).
* L-Lysine => L-Lysyl-tRNA. ATP + L-Lysine + tRNA(Lys) <=> AMP + Diphosphate + L-Lysyl-tRNA (R03658, EC 6.1.1.6). Catalysed by lysyl-tRNA synthetase, class II: lysS (CFSAN002050_21550).
* L-Methionine => L-Methionyl-tRNA. ATP + L-Methionine + tRNA(Met) <=> AMP + Diphosphate + L-Methionyl-tRNA (R03659, EC 6.1.1.10). Catalysed by methionyl-tRNA synthetase: metG (CFSAN002050_17770).
* L-Methionyl-tRNA + 10-Formyltetrahydrofolate <=> Tetrahydrofolate + N-Formylmethionyl-tRNA (R03940, EC 2.1.2.9). Catalysed by methionyl-tRNA formyltransferase: fmt (CFSAN002050_24010).
* L-Phenylalanine => L-Phenylalanyl-tRNA(Phe). ATP + L-Phenylalanine + tRNA(Phe) <=> AMP + Diphosphate + L-Phenylalanyl-tRNA(Phe) (R03660, EC 6.1.1.20). Catalysed by phenylalanyl-tRNA synthetase alpha chain: CFSAN002050_13075; phenylalanyl-tRNA synthetase beta chain: pheT (CFSAN002050_13080).
* L-Proline => L-Prolyl-tRNA(Pro). ATP + L-Proline + tRNA(Pro) <=> AMP + Diphosphate + L-Prolyl-tRNA(Pro) (R03661, EC 6.1.1.15). Catalysed by prolyl-tRNA synthetase: CFSAN002050_07750.
* L-Serine => L-Seryl-tRNA(Ser). ATP + L-Serine + tRNA(Ser) <=> AMP + Diphosphate + L-Seryl-tRNA(Ser) (R03662, EC 6.1.1.11). Catalysed by seryl-tRNA synthetase: CFSAN002050_11165.
* L-Threonine => L-Threonyl-tRNA(Thr). ATP + L-Threonine + tRNA(Thr) <=> AMP + Diphosphate + L-Threonyl-tRNA(Thr) (R03663, EC 6.1.1.3). Catalysed by threonyl-tRNA synthetase: thrS (CFSAN002050_13055).
* L-Tryptophan => L-Tryptophanyl-tRNA(Trp). ATP + L-Tryptophan + tRNA(Trp) <=> AMP + Diphosphate + L-Tryptophanyl-tRNA(Trp) (R03664, EC 6.1.1.2). Catalysed by tryptophanyl-tRNA synthetase: CFSAN002050_06045, CFSAN002050_24365.
* L-Valine => L-Valyl-tRNA(Val). ATP + L-Valine + tRNA(Val) <=> AMP + Diphosphate + L-Valyl-tRNA(Val) (R03665, EC 6.1.1.9). Catalysed by valyl-tRNA synthetase: CFSAN002050_05790.
* L-Aspartate => L-Aspartyl-tRNA(Asp). tRNA(Asp) + L-Aspartate + ATP <=> L-Aspartyl-tRNA(Asp) + Diphosphate + AMP (R05577, EC 6.1.1.12). Catalysed by aspartyl-tRNA synthetase: CFSAN002050_15975.
* L-Glutamate => L-Glutamyl-tRNA(Glu). tRNA(Glu) + L-Glutamate + ATP <=> L-Glutamyl-tRNA(Glu) + Diphosphate + AMP (R05578, EC 6.1.1.17). Catalysed by glutamyl-tRNA synthetase: gltX (CFSAN002050_19015).
* L-Serine => L-Seryl-tRNA(Sec). ATP + L-Serine + tRNA(Sec) <=> AMP + Diphosphate + L-Seryl-tRNA(Sec) (R08218, EC 6.1.1.11). Catalysed by seryl-tRNA synthetase: CFSAN002050_11165.
* L-Seryl-tRNA(Sec) => L-Selenocysteinyl-tRNA(Sec). L-Seryl-tRNA(Sec) + Selenophosphoric acid <=> L-Selenocysteinyl-tRNA(Sec) + Orthophosphate (R08219, EC 2.9.1.1). Catalysed by L-seryl-tRNA(Ser) seleniumtransferase: CFSAN002050_05635, CFSAN002050_25385.

## Other genes on the map
* CFSAN002050_01670: tRNA-Sec [K14238]
* CFSAN002050_02335: tRNA-Glu [K14224]
* CFSAN002050_02350: tRNA-Asp [K14221]
* CFSAN002050_02355: tRNA-Trp [K14235]
* CFSAN002050_02540: tRNA-Arg [K14219]
* CFSAN002050_02545: tRNA-His [K14226]
* CFSAN002050_02550: tRNA-Leu [K14228]
* CFSAN002050_02555: tRNA-Pro [K14232]
* CFSAN002050_02825: tRNA-Ile [K14227]
* CFSAN002050_02830: tRNA-Ala [K14218]
* CFSAN002050_03500: tRNA-Ile [K14227]
* CFSAN002050_03505: tRNA-Ala [K14218]
* CFSAN002050_03535: tRNA-Thr [K14234]
* CFSAN002050_03540: tRNA-Tyr [K14236]
* CFSAN002050_03545: tRNA-Gly [K14225]
* CFSAN002050_03550: tRNA-Thr [K14234]
* CFSAN002050_03705: tRNA-Glu [K14224]
* CFSAN002050_05015: tRNA-Phe [K14231]
* CFSAN002050_05170: tRNA-Gly [K14225]
* CFSAN002050_05175: tRNA-Gly [K14225]
* CFSAN002050_05180: tRNA-Gly [K14225]
* CFSAN002050_05845: tRNA-Leu [K14228]
* CFSAN002050_06250: tRNA-Leu [K14228]
* CFSAN002050_06255: tRNA-Leu [K14228]
* CFSAN002050_06260: tRNA-Leu [K14228]
* CFSAN002050_07790: tRNA-Ile [K14227]
* CFSAN002050_07795: tRNA-Ala [K14218]
* CFSAN002050_07810: tRNA-Asp [K14221]
* CFSAN002050_07865: tRNA-Asp [K14221]
* CFSAN002050_08215: tRNA-Thr [K14234]
* CFSAN002050_09375: tRNA-Arg [K14219]
* CFSAN002050_09980: tRNA-Gln [K14223]
* CFSAN002050_09985: tRNA-Gln [K14223]
* CFSAN002050_09990: tRNA-Met [K14230]
* CFSAN002050_09995: tRNA-Gln [K14223]
* CFSAN002050_10000: tRNA-Gln [K14223]
* CFSAN002050_10005: tRNA-Leu [K14228]
* CFSAN002050_10010: tRNA-Met [K14230]
* CFSAN002050_10310: tRNA-Lys [K14229]
* CFSAN002050_10315: tRNA-Val [K14237]
* CFSAN002050_10320: tRNA-Lys [K14229]
* CFSAN002050_10325: tRNA-Lys [K14229]
* CFSAN002050_10330: tRNA-Lys [K14229]
* CFSAN002050_11100: tRNA-Ser [K14233]
* CFSAN002050_11480: tRNA-Arg [K14219]
* CFSAN002050_11825: tRNA-Ser [K14233]
* CFSAN002050_12055: tRNA-Ser [K14233]
* CFSAN002050_12630: tRNA-Arg [K14219]
* CFSAN002050_12705: tRNA-Arg [K14219]
* CFSAN002050_13510: tRNA-Val [K14237]
* CFSAN002050_13515: tRNA-Val [K14237]
* CFSAN002050_15255: tRNA-Tyr [K14236]
* CFSAN002050_15260: tRNA-Tyr [K14236]
* CFSAN002050_16525: tRNA-Leu [K14228]
* CFSAN002050_16530: tRNA-Cys [K14222]
* CFSAN002050_16535: tRNA-Gly [K14225]
* CFSAN002050_16820: tRNA-Ser [K14233]
* CFSAN002050_16830: tRNA-Asn [K14220]
* CFSAN002050_16875: tRNA-Asn [K14220]
* CFSAN002050_16930: tRNA-Asn [K14220]
* CFSAN002050_16940: tRNA-Asn [K14220]
* CFSAN002050_18145: tRNA-Pro [K14232]
* CFSAN002050_18900: tRNA-Arg [K14219]
* CFSAN002050_18995: tRNA-Ala [K14218]
* CFSAN002050_19000: tRNA-Ala [K14218]
* CFSAN002050_19020: tRNA-Val [K14237]
* CFSAN002050_19025: tRNA-Val [K14237]
* CFSAN002050_19030: tRNA-Val [K14237]
* CFSAN002050_19035: tRNA-Lys [K14229]
* CFSAN002050_19970: tRNA-Glu [K14224]
* CFSAN002050_20400: tRNA-Arg [K14219]
* CFSAN002050_20405: tRNA-Arg [K14219]
* CFSAN002050_20410: tRNA-Arg [K14219]
* CFSAN002050_20415: tRNA-Arg [K14219]
* CFSAN002050_20420: tRNA-Ser [K14233]
* CFSAN002050_21300: tRNA-Met [K14230]
* CFSAN002050_21305: tRNA-Met [K14230]
* CFSAN002050_21535: tRNA-Gly [K14225]
* CFSAN002050_21940: tRNA-Phe [K14231]
* CFSAN002050_23055: tRNA-Met [K14230]
* CFSAN002050_23410: tRNA-Met [K14230]
* CFSAN002050_23425: tRNA-Leu [K14228]
* CFSAN002050_23940: tRNA-Thr [K14234]
* CFSAN002050_23955: tRNA-Glu [K14224]
* CFSAN002050_25140: tRNA-Pro [K14232]

## Compounds on the reference map, across all species
L-Glutamate; Glycine; L-Alanine; L-Lysine; L-Aspartate; L-Arginine; L-Glutamine; L-Serine; L-Methionine; L-Tryptophan; L-Phenylalanine; L-Tyrosine; L-Cysteine; Tetrahydrofolate; L-Leucine; L-Histidine; L-Proline; L-Asparagine; L-Valine; L-Threonine; 10-Formyltetrahydrofolate; L-Isoleucine; L-Alanyl-tRNA; O-Phospho-L-serine; L-Lysyl-tRNA; L-Leucyl-tRNA; L-Arginyl-tRNA(Arg); Glutaminyl-tRNA; Glycyl-tRNA(Gly); L-Methionyl-tRNA; L-Seryl-tRNA(Ser); L-Valyl-tRNA(Val); L-Prolyl-tRNA(Pro); L-Tyrosyl-tRNA(Tyr); L-Aspartyl-tRNA(Asp); L-Glutamyl-tRNA(Glu); L-Histidyl-tRNA(His); L-Threonyl-tRNA(Thr); L-Cysteinyl-tRNA(Cys); L-Isoleucyl-tRNA(Ile); N-Formylmethionyl-tRNA; L-Asparaginyl-tRNA(Asn); L-Phenylalanyl-tRNA(Phe); L-Tryptophanyl-tRNA(Trp); L-Glutamyl-tRNA(Gln); L-Aspartyl-tRNA(Asn); L-Seryl-tRNA(Sec); L-Selenocysteinyl-tRNA(Sec); L-Pyrrolysine; O-Phosphoseryl-tRNA(Sec); O-Phosphoseryl-tRNA(Cys); L-Pyrrolysyl-tRNA(Pyl)

## Related pathways
* Alanine, aspartate and glutamate metabolism; Glycine, serine and threonine metabolism; Cysteine and methionine metabolism; Valine, leucine and isoleucine biosynthesis; Lysine biosynthesis; Arginine and proline metabolism; Histidine metabolism; Tryptophan metabolism; Phenylalanine, tyrosine and tryptophan biosynthesis
